Streptomycin biosynthesis in Toxoplasma gondii ME49
Subsystem of model_Tgondii_diamond (BioSystemsUM/merlinv4_paper), a genome-scale metabolic model of Toxoplasma gondii ME49. It holds 3 reactions and 3 genes.

- ATP + D-Glucose ⇌ D-Glucose 6-phosphate + ADP in the inside. ATP + D-Glucose <=> ADP + D-Glucose 6-phosphate (EC 2.7.1.2, 2.7.1.1), encoded by TGME49_265450.
- D-Glucose 1-phosphate ⇌ D-Glucose 6-phosphate in the inside. D-Glucose 1-phosphate <=> D-Glucose 6-phosphate (EC 5.4.2.2, 5.4.2.5), encoded by GPM2.
- H2O + 1D-myo-Inositol 3-phosphate ⇌ myo-Inositol + Orthophosphate in the inside. 1D-myo-Inositol 3-phosphate + H2O <=> myo-Inositol + Orthophosphate (EC 3.1.3.25), encoded by TGME49_222970.

Genes: TGME49_265450, TGME49_222970, GPM2